AGORA2 Staphylococcus aureus M0270: genome-scale metabolic model of Staphylococcus aureus M0270 (version 2.01)
AGORA2 reconstructs the metabolism of human-associated microbes: drafts from KBase/ModelSEED refined with the DEMETER pipeline (Heinken et al. 2023, PMID 36658342).

The model has 1409 reactions, 1171 metabolites and 828 genes. Metabolites by compartment: cytosol 1005, extracellular space 166.

Subsystems (reactions, genes):
- Transport, extracellular: 190, 146
- Exchange/demand reaction: 183, 114
- Glycerophospholipid metabolism: 160, 22
- Fatty acid synthesis: 124, 11
- Cell wall biosynthesis: 74, 33
- Nucleotide interconversion: 67, 30
- Valine, leucine, and isoleucine metabolism: 33, 26
- Glycolysis/gluconeogenesis: 33, 33
- Ubiquinone and other terpenoid-quinone biosynthesis: 24, 12
- Arginine and proline metabolism: 24, 25
- Folate metabolism: 24, 18
- Pyrimidine synthesis: 23, 14
- Pyruvate metabolism: 22, 26
- Glycine, serine, alanine, and threonine metabolism: 22, 23
- Citric acid cycle: 21, 21
- Pentose phosphate pathway: 20, 19
- Methionine and cysteine metabolism: 19, 20
- Peptide metabolism: 18, 3
- Histidine metabolism: 17, 16
- Reactions with no subsystem: 15, 20
- Vitamin B2 metabolism: 14, 13
- Aminosugar metabolism: 13, 16
- Thiamine metabolism: 12, 9
- Vitamin B12 metabolism: 11, 3
- CoA synthesis: 11, 10
- Purine synthesis: 11, 12
- Phenylalanine metabolism: 11, 11
- Purine catabolism: 10, 9
- Heme synthesis: 10, 10
- Pyrimidine catabolism: 10, 4
- NAD metabolism: 10, 8
- Galactose metabolism: 9, 6
- Tryptophan metabolism: 9, 14
- Fatty acid oxidation: 9, 8
- Lysine metabolism: 8, 8
- Alanine and aspartate metabolism: 8, 8
- Terpenoid backbone biosynthesis: 8, 5
- Drug metabolism: 7, 4
- Glutamate metabolism: 7, 8
- Glyoxylate and dicarboxylate metabolism: 7, 9
- Glutathione metabolism: 6, 4
- Urea cycle: 6, 7
- Cholesterol metabolism: 6, 5
- Fructose and mannose metabolism: 6, 6
- Propanoate metabolism: 5, 7
- Butanoate metabolism: 5, 5
- Squalene and cholesterol synthesis: 5, 5
- Starch and sucrose metabolism: 5, 3
- Unassigned: 5, 4
- Beta-alanine metabolism: 4, 3
- Nucleotide salvage pathway: 4, 4
- Biotin metabolism: 4, 5
- Pentose and glucuronate interconversions: 3, 3
- Tetrahydrobiopterin metabolism: 3, 2
- Naphthalene degradation: 3, 1
- Inositol phosphate metabolism: 3, 1
- Tyrosine metabolism: 3, 4
- ROS detoxification: 3, 8
- Polycyclic aromatic hydrocarbon degradation: 2, 1
- Vitamin B6 metabolism: 2, 3
- Aminobenzoate degradation: 2, 2
- Methane metabolism: 2, 2
- Oxidative phosphorylation: 2, 5
- tRNA Charging: 2, 2
- Nitrogen metabolism: 2, 1
- Sulfur metabolism: 2, 4
- Benzoate degradation: 1, 1
- Miscellaneous: 1, 0
- Selenoamino acid metabolism: 1, 1
- Biosynthesis of siderophore group nonribosomal peptides: 1, 1
- Lipoate metabolism: 1, 2
- Others: 1, 1